Glycolysis / Gluconeogenesis in Gardnerella vaginalis
Subsystem of 2702.437 (emmamglass/bacterialvaginosis_interactions), a genome-scale metabolic model of Gardnerella vaginalis. It holds 17 reactions and 22 genes.
The model file names no subsystems; reactions are grouped by the subsystem or pathway that their identifiers have in BiGG, VMH, KEGG or MetaCyc, so a group may be only a fragment of its pathway.
The model names genes by KEGG entries, such as gvg:HMPREF0421_20841. These are probably homologs, not this organism's own genes.

1. ALCOHOL-DEHYDROG-RXN (rxn38034_c), EC 1.1.1.1, 1.1.1.71
   Ethanol + NAD <=> Acetaldehyde + NADH + H+  (cytosol)
   Genes: gvg:HMPREF0421_20841 or gvg:HMPREF0421_21285

2. Phosphoglucomutase (rxn33867_c), EC 5.4.2.2, 5.4.2.5
   Glucose-1-phosphate <=> D-glucose-6-phosphate  (cytosol)
   Genes: gvg:HMPREF0421_20388 or stur:STURON_00823

3. Glucose-6-Phosphate Isomerase (rxn34220_c), EC 5.1.3.15, 5.3.1.9
   D-glucose-6-phosphate <=> beta-D-Glucose 6-phosphate  (cytosol)
   Genes: gvh:HMPREF9231_0314

4. Glucose-6-Phosphate Isomerase (rxn33486_c), EC 5.3.1.9
   beta-D-Glucose 6-phosphate <=> D-fructose-6-phosphate  (cytosol)
   Genes: gvh:HMPREF9231_0314

5. Glucokinase (rxn33404_c), EC 2.7.1.1, 2.7.1.2
   ATP + beta-D-Glucose <=> ADP + H+ + beta-D-Glucose 6-phosphate  (cytosol)
   Genes: gvh:HMPREF9231_0053

6. 2-Phospho-D-glycerate 2,3-phosphomutase (rxn35234_c), EC 5.4.2.1, 5.4.2.11, 5.4.2.12
   3-Phosphoglycerate <=> 2-Phospho-D-glycerate  (cytosol)
   Genes: mib:UY43_C0001G0586 or gvg:HMPREF0421_20538 or bcho:BcFMB_06125 or ccz:CCALI_02366 or serw:FY030_15480

7. 14-3-2-protein (rxn37953_c), EC 4.2.1.11
   2-Phospho-D-glycerate <=> H2O + Phosphoenolpyruvate  (cytosol)
   Genes: gvg:HMPREF0421_20718

8. ATP:pyruvate 2-O-phosphotransferase (rxn35242_c), EC 2.7.1.40
   ADP + Phosphoenolpyruvate + H+ <=> ATP + Pyruvate  (cytosol)
   Genes: gvg:HMPREF0421_20976

9. pyruvate dehydrogenase E1 component alpha subunit (rxn31361_c), EC 1.2.4.1, 2.2.1.6, 4.1.1.1
   Pyruvate + TPP + H+ => CO2 + 2-Hydroxyethyl-ThPP  (cytosol)
   Genes: gvh:HMPREF9231_0674

10. (S)-Lactate:NAD+ oxidoreductase (rxn34240_c), EC 1.1.1.27
   L-Lactate + NAD <=> NADH + Pyruvate + H+  (cytosol)
   Genes: gvg:HMPREF0421_20527 or gvh:HMPREF9231_0845

11. Alpha-D-Glucose-1-Phosphate Phosphohydrolase (rxn15095_c), EC 3.1.3.10
   H2O + Glucose-1-phosphate => Phosphate + ALPHA-D-GLUCOSE  (cytosol)
   Genes: gvh:HMPREF9231_1023

12. ATP:alpha-D-glucose 6-phosphotransferase (rxn38359_c), EC 2.7.1.1, 2.7.1.2
   ATP + ALPHA-D-GLUCOSE <=> ADP + H+ + 6-O-phosphonato-alpha-D-glucopyranose  (cytosol)
   Genes: gvh:HMPREF9231_0053

13. RXN-6182 (rxn38399_c), EC 5.3.1.9
   6-O-phosphonato-alpha-D-glucopyranose <=> 6-O-phosphonato-beta-D-fructofuranose  (cytosol)
   Genes: gvh:HMPREF9231_0314

14. 3-PGK (rxn38257_c), EC 2.7.2.3
   ATP + 3-Phosphoglycerate <=> 1,3-Bisphospho-D-glycerate + ADP  (cytosol)
   Genes: gvg:HMPREF0421_20767 or dsd:GD606_04755

15. 3-phosphoglyceraldehyde dehydrogenase (rxn38113_c), EC 1.2.1.12, 1.2.1.59
   NAD + Phosphate + Glyceraldehyde3-phosphate <=> NADH + H+ + 1,3-Bisphospho-D-glycerate  (cytosol)
   Genes: gvg:HMPREF0421_21168

16. 1,6-Diphosphofructose aldolase (rxn38097_c), EC 4.1.2.13
   1,6-di-O-phosphonato-beta-D-fructofuranose <=> Glycerone-phosphate + Glyceraldehyde3-phosphate  (cytosol)
   Genes: gvh:HMPREF9231_1338

17. Triosephosphate Isomerase (rxn33035_c), EC 5.3.1.1
   Glyceraldehyde3-phosphate <=> Glycerone-phosphate  (cytosol)
   Genes: gvg:HMPREF0421_20768

Genes: gvg:HMPREF0421_20841, gvg:HMPREF0421_21285, gvg:HMPREF0421_20388, stur:STURON_00823, gvh:HMPREF9231_0674, gvg:HMPREF0421_20976, gvh:HMPREF9231_0314, gvg:HMPREF0421_20768, mib:UY43_C0001G0586, gvg:HMPREF0421_20538, bcho:BcFMB_06125, ccz:CCALI_02366, serw:FY030_15480, gvh:HMPREF9231_0053, gvh:HMPREF9231_1023, gvg:HMPREF0421_20767, dsd:GD606_04755, gvg:HMPREF0421_20527, gvh:HMPREF9231_0845, gvg:HMPREF0421_20718, gvh:HMPREF9231_1338, gvg:HMPREF0421_21168